streptomycin biosynthesis in Opitutus sp. GAS368
Subsystem of Opitutus_sp_GAS368 (AuReMe/HoloInteract), a genome-scale metabolic model of Opitutus sp. GAS368. It holds 3 reactions and 3 genes.

reaction | equation | compartment | EC | gene rule | PMID
glucose-1-phosphate cytidylyltransferase | H+ + α-D-glucopyranose 1-phosphate + CTP <-> CDP-α-D-glucose + diphosphate | cytosol | - | BLU29_RS09020 | -
inositol 2-dehydrogenase | myo-inositol + NAD+ <-> scyllo-inosose + NADH + H+ | cytosol | - | BLU29_RS10410 | -
phospho-sugar mutase | α-D-glucopyranose 1-phosphate <-> D-glucopyranose 6-phosphate | cytosol | - | BLU29_RS15030 | -